Path2Models BMID000000141756: Butirosin and neomycin biosynthesis
Organism: Corynebacterium diphtheriae (strain HC04)
3 reactions and 3 genes.
The model assigns no subsystems; reactions are grouped by the KEGG pathway of their KEGG reaction, so a group may be only a fragment of its pathway. Arrows are two-way because the pipeline did not curate directions.

1. ATP:D-glucose 6-phosphotransferase (MNXR2720_i), EC 2.7.1.1, 2.7.1.2
   H(+) + beta-D-glucose 6-phosphate(2-) + ADP <=> ATP + D-glucopyranose  (intracellular)
   Genes: CDHC04_0421 or CDHC04_1531

2. FMNH2:NADP+ oxidoreductase (MNXR55424_i), EC 1.5.1.-, 1.5.1.29, 1.5.1.38, 1.5.1.39
   2 H(+) + flavin mononucleotide + NADPH <=> FMNH2 + NADP(+)  (intracellular)
   Genes: CDHC04_1358

3. FMNH2:NAD+ oxidoreductase (MNXR55427_i), EC 1.5.1.-, 1.5.1.29, 1.5.1.39, 1.5.1.41, 1.5.1.42
   2 H(+) + NADH(2-) + flavin mononucleotide <=> FMNH2 + NAD(+)  (intracellular)
   Genes: CDHC04_1358